Cardiolipin Biosynthesis CL(14:1(11Z)/15:1(9Z)/16:1(9Z)/23:1(9Z)) (SMP0009081, PW009939)

Organism: Saccharomyces cerevisiae
Category: Metabolic

Reactions:
1. Hydrogen Ion + Glycerone phosphate + NADPH => NADP + Glycerol 3-phosphate
2. (2E)-Hexadecenoyl-CoA + Glycerol 3-phosphate => Coenzyme A + 1-palmitoylglycerol 3-phosphate; catalysed by Glycerol-3-phosphate O-acyltransferase (GPT2, SCT1)
3. Palmityl-CoA + 1-palmitoylglycerol 3-phosphate => Coenzyme A + PA(14:1(11Z)/15:1(9Z)); catalysed by oleoyl-CoA: lysophosphatidate acyltransferase (LOA1, ALE1, TGL4, SLC1, TGL5)
4. Transport: PA(14:1(11Z)/15:1(9Z)) [Mitochondrial Outer Membrane] => PA(14:1(11Z)/15:1(9Z)) [Inner Membrane]; transporter: Ups1/Mdm35p heterodimer (UPS1, MDM35)
5. Transport: PA(14:1(11Z)/15:1(9Z)) [Endoplasmic Reticulum] => PA(14:1(11Z)/15:1(9Z)) [Mitochondrial Outer Membrane]; transporter: ERMES COMPLEX (MMM1, MDM12, MDM10, MDM34)
6. PA(14:1(11Z)/15:1(9Z)) + Cytidine triphosphate + Hydrogen Ion => CDP-DG(14:1(11Z)/15:1(9Z)) + Pyrophosphate; catalysed by Phosphatidate cytidylyltransferase (CDS1, TAM41); EC 2.7.7.41
7. CDP-DG(14:1(11Z)/15:1(9Z)) + Glycerol 3-phosphate => Cytidine monophosphate + PGP(16:0/16:0) + Hydrogen Ion; catalysed by CDP-diacylglycerol--glycerol-3-phosphate 3-phosphatidyltransferase (PGS1); EC 2.7.8.5
8. Water + PGP(16:0/16:0) => PG(16:0/16:0) + Phosphate; catalysed by Phosphatidylglycerophosphatase GEP4, mitochondrial (GEP4); EC 3.1.3.27
9. PG(16:0/16:0) + CDP-DG(16:1(9Z)/23:1(9Z)) => Cytidine monophosphate + CL(14:1(11Z)/15:1(9Z)/16:1(9Z)/23:1(9Z)) + Hydrogen Ion; catalysed by Cardiolipin synthase (CMP-forming) (CRD1); EC 2.7.8.41
10. CL(14:1(11Z)/15:1(9Z)/16:1(9Z)/23:1(9Z)) => CL(14:1(11Z)/15:1(9Z)/16:1(9Z)/23:1(9Z)) (the change is not specified)
11. CL(14:1(11Z)/15:1(9Z)/16:1(9Z)/23:1(9Z)) => 1-MLCL(0:0/16:0/16:0/16:0); catalysed by lipase Cldp1 (CENPK1137D_3078)
12. 1-MLCL(0:0/16:0/16:0/16:0) => 2-MLCL(16:0/16:0/16:0/0:0)
13. 2-MLCL(16:0/16:0/16:0/0:0) => 2-MLCL(16:0/16:0/16:0/0:0) (the change is not specified)
14. 2-MLCL(16:0/16:0/16:0/0:0) => CL(14:1(11Z)/15:1(9Z)/16:1(9Z)/23:1(9Z)); catalysed by transacylase Taz1p (CENPK1137D_1833)

Proteins:
Glycerol-3-phosphate O-acyltransferase 2 (GPT2, P36148); Glycerol-3-phosphate O-acyltransferase 1 (SCT1, P32784); acyl-CoA:lyso-phospholipid acyltransferase (ALE1, Q08548); Probable 1-acyl-sn-glycerol-3-phosphate acyltransferase (SLC1, P33333); Lipase 4 (TGL4, P36165); Lysophosphatidic acid:oleoyl-CoA acyltransferase 1 (LOA1, Q06508); Lipase 5 (TGL5, Q12043); CDP-diacylglycerol--glycerol-3-phosphate 3-phosphatidyltransferase (PGS1, P25578); Phosphatidate cytidylyltransferase, mitochondrial (TAM41, P53230); Phosphatidylglycerophosphatase GEP4, mitochondrial (GEP4, P38812); Protein UPS1, mitochondrial (UPS1, Q05776); Mitochondrial distribution and morphology protein 34 (MDM34, P53083); Phosphatidate cytidylyltransferase (CDS1, P38221); Mitochondrial distribution and morphology protein 35 (MDM35, O60200); Maintenance of mitochondrial morphology protein 1 (MMM1, P41800); Mitochondrial distribution and morphology protein 10 (MDM10, P18409); Mitochondrial distribution and morphology protein 12 (MDM12, Q92328); Cardiolipin synthase (CMP-forming) (CRD1, Q07560); lipase Cldp1 (CENPK1137D_3078, N1P9W4); transacylase Taz1p (CENPK1137D_1833, N1NWI7)

Metabolites:
(2E)-Hexadecenoyl-CoA; 1-MLCL(0:0/16:0/16:0/16:0); 1-palmitoylglycerol 3-phosphate; 2-MLCL(16:0/16:0/16:0/0:0); CDP-DG(14:1(11Z)/15:1(9Z)); CDP-DG(16:1(9Z)/23:1(9Z)); CL(14:1(11Z)/15:1(9Z)/16:1(9Z)/23:1(9Z)); Coenzyme A; Cytidine monophosphate; Cytidine triphosphate; Glycerol 3-phosphate; Glycerone phosphate; Hydrogen Ion; NADP; NADPH; PA(14:1(11Z)/15:1(9Z)); PG(16:0/16:0); PGP(16:0/16:0); Palmityl-CoA; Phosphate; Pyrophosphate; Water

Summary:
The biosynthesis of cardiolipin (CL) begins in the endoplasmic reticulum. Glycerone phosphate interacts with an NADPH resulting in the release of NADP and glycerol 3-phosphate. Glycerol 3-phosphate reacts with glycerol-3-phosphate O-acyltransferase resulting in the release of 1-acyl-sn-glycerol 3-phosphate (lysophosphatidic acid or LysoPA). The resulting compound reacts with an acyl-CoA via lysophosphatidate acyltransferase, resulting in the release of a phosphatidic acid (PA or 1,2-diacyl-sn-glycerol 3-phosphate). Phosphatidic acid is transported to the mitochondrial outer membrane. Once in, it gets transported into the mitochondrial inner membrane. The phosphatidic acid reacts with cytidine triphosphate through a phosphatidate cytidyltransferase resulting in the release of a CDP-diacylglycerol (CDP-DG). The resulting compound reacts with a glycerol 3-phosphate through a CDP-diacylglycerol-glycerol-3-phosphate 3-phosphatidyltransferase resulting in the release of cytidine monophosphate and phosphatidylglycerophosphate (PGP). PGP reacts with phosphatidylglycerophosphatase GEP4 resulting in the release of phosphatidylglycerol (PG). PG reacts with a CDP-DG through a cardiolipin synthase resulting in the release of CL and cytidine monophosphate. Cardiolipin remodelling begins with the removal of an acyl chain to form 1-monolysocardiolipin (1-MLCL) via the lipase Cld1p. This is followed by the enzyme Taz1p transferring an acyl chain from a phospholipid (e.g. phosphatidylcholine) to reform cardiolipin.